1637509.0 (lanl/friendlyNets): Pantothenate and CoA biosynthesis
Organism: Acinetobacter sp. N54.MGS-139
15 reactions and 7 genes.
The model file names no subsystems; reactions are grouped by the subsystem or pathway that their identifiers have in BiGG, VMH, KEGG or MetaCyc, so a group may be only a fragment of its pathway.

1. ATP:pantothenate 4'-phosphotransferase (rxn12510_c0), EC 2.7.1.33
   PAN + ATP => ADP + H+ + 4-phosphopantothenate  (cytosol)
   Genes: WP_002120277.1

2. (R)-4'-Phosphopantothenate:L-cysteine ligase (rxn09177_c0), EC 6.3.2.5
   CTP + 4-phosphopantothenate + L-Cysteine => (R)-4'-Phosphopantothenoyl-L-cysteine + PPi + CMP + 2 H+  (cytosol)
   Genes: WP_002116235.1

3. N-[(R)-4'-Phosphopantothenoyl]-L-cysteine carboxy-lyase (rxn02341_c0), EC 4.1.1.36
   H+ + (R)-4'-Phosphopantothenoyl-L-cysteine => CO2 + Phosphopantetheine  (cytosol)
   Genes: WP_002116235.1

4. ATP:pantetheine-4'-phosphate adenylyltransferase (rxn02175_c0), EC 2.7.7.3
   Phosphopantetheine + ATP => PPi + Dephospho-CoA  (cytosol)
   Genes: WP_005070938.1

5. ATP:dephospho-CoA 3'-phosphotransferase (rxn00100_c0), EC 2.7.1.24
   Dephospho-CoA + ATP => ADP + CoA + H+  (cytosol)
   Genes: WP_032005677.1

6. (R)-4'-Phosphopantothenate:L-cysteine ligase (rxn12512_c0), EC 6.3.2.5, 6.3.2.51
   ATP + L-Cysteine + 4-phosphopantothenate => PPi + AMP + 2 H+ + (R)-4'-Phosphopantothenoyl-L-cysteine  (cytosol)
   Genes: WP_002116235.1

7. ATP:pantothenate 4'-phosphotransferase (rxn03047_c0), EC 2.7.1.33
   N-Pantothenoylcysteine + ATP => ADP + H+ + (R)-4'-Phosphopantothenoyl-L-cysteine  (cytosol)
   Genes: WP_002120277.1

8. ATP:pantothenate 4'-phosphotransferase (rxn02128_c0), EC 2.7.1.33, 2.7.1.34
   Pantetheine + ATP => ADP + H+ + Phosphopantetheine  (cytosol)
   Genes: WP_002120277.1

9. 2,3-Dihydroxy-3-methylbutanoate:NADP+ oxidoreductase (isomerizing) (rxn02186_c0), EC 1.1.1.86
   ALCTT + NADPH + H+ <=> NADP + 2,3-Dihydroxy-isovalerate  (cytosol)
   Genes: WP_002115094.1

10. 2,3-Dihydroxy-3-methylbutanoate hydro-lyase (rxn00898_c0), EC 4.2.1.9
   2,3-Dihydroxy-isovalerate => 3-Methyl-2-oxobutanoate + H2O  (cytosol)
   Genes: WP_032007456.1

11. 5,10-Methylenetetrahydrofolate:3-methyl-2-oxobutanoate hydroxymethyltransferase (rxn00912_c0), EC 2.1.2.11
   H2O + 3-Methyl-2-oxobutanoate + 5-10-Methylenetetrahydrofolate <=> 2-Dehydropantoate + Tetrahydrofolate  (cytosol)
   Genes: WP_002117298.1

12. (R)-Pantoate:NADP+ 2-oxidoreductase (rxn01790_c0), EC 1.1.1.169
   NADPH + H+ + 2-Dehydropantoate => NADP + Pantoate  (cytosol)

13. ATP:(R)-pantoate 4-phosphotransferase (rxn16217_c0), EC 2.7.1.169
   ATP + Pantoate => ADP + H+ + (2R)-2-hydroxy-3,3-dimethyl-4-(phosphonatooxy)butanoate  (cytosol)

14. (R)-4-phosphopantoate:beta-alanine ligase (AMP-forming) (rxn16218_c0), EC 6.3.2.36
   (2R)-2-hydroxy-3,3-dimethyl-4-(phosphonatooxy)butanoate + ATP + beta-Alanine => PPi + AMP + 2 H+ + 4-phosphopantothenate  (cytosol)

15. CoA:apo-[acyl-carrier-protein] pantetheinephosphotransferase (rxn06023_c0), EC 2.7.8.-, 2.7.8.7
   CoA + apo-ACP => Adenosine 3-5-bisphosphate + ACP  (cytosol)

Genes: WP_002116235.1, WP_032007456.1, WP_032005677.1, WP_005070938.1, WP_002120277.1, WP_002117298.1, WP_002115094.1